Path2Models BMID000000142753: Biosynthesis of vancomycin group antibiotics
Organism: Bdellovibrio exovorus JSS
1 reaction and 2 genes.
The model assigns no subsystems; reactions are grouped by the KEGG pathway of their KEGG reaction, so a group may be only a fragment of its pathway. Arrows are two-way because the pipeline did not curate directions.

1. dTDPglucose 4,6-hydro-lyase, EC 4.2.1.46
   H2O + dTDP-4-dehydro-6-deoxy-alpha-D-glucose ⇌ dTDP-alpha-D-glucose  (intracellular)
   Genes: A11Q_1476 or A11Q_1478

Genes: A11Q_1476, A11Q_1478